G_Porphyrin and chlorophyll metabolism in an organism or community that the file does not name
Subsystem of haeplu (asaldivar93/haematococcus_lacustris), a genome-scale metabolic model of an organism or community that the file does not name. It holds 39 reactions and 22 genes.

1. apoferritin Fe3-loading reaction (spontaneous)
   Apoferritin + Fe3+ => Transferrin[Fe(III)]2  (chloroplast)
   MetaNetX MNXR95889

2. transferrin[Fe(II)]2:NAD+ oxidoreductase, EC 1.16.1.2
   H+ + NADH + Transferrin[Fe(III)]2 <=> NAD+ + Transferrin[Fe(II)]2  (chloroplast)
   MetaNetX MNXR104797

3. release of Fe(II) from transferrin
   Transferrin[Fe(II)]2 => Apotransferrin + Fe2+  (chloroplast)
   MetaNetX MNXR99503

4. ferrochelatase, EC 4.99.1.1
   Fe2+ + Protoporphyrin IX => 2 H+ + Protoheme  (chloroplast)
   Rhea 22584; MetaNetX MNXR99471

5. biliverdin reductase (nad(p)h), EC 1.3.1.24
   Biliverdin + H+ + NADPH => Bilirubin + NADP+  (chloroplast)
   Rhea 15793; MetaNetX MNXR96259

6. chlorophyll a synthase (geranylgeranyl), EC 2.5.1, 2.5.1.62
   Chlorophyllide a + Geranylgeranyl diphosphate => geranylgeranyl-Chlorophyllide a + H+ + Diphosphate  (thylakoid)
   Genes: KAL6757322.1
   MetaNetX MNXR96675

7. geranylgeranyl-chlorophyllide a reductase, EC 1.3.1.83
   geranylgeranyl-Chlorophyllide a + 3 H+ + 3 NADPH => Chlorophyll a + 3 NADP+  (thylakoid)
   Genes: KAL6759565.1
   MetaNetX MNXR100109

8. chlorophyll a demetalase
   Chlorophyll a + H+ <=> Magnesium + Pheophytin a  (thylakoid)
   MetaNetX MNXR138167

9. chlorophyll a epimerase
   Chlorophyll a <=> Chlorophyll a'  (thylakoid)
   Genes: KAL6753963.1 or KAL6763737.1 or KAL6762314.1 or KAL6753963.1 or KAL6763737.1 or KAL6762314.1 or KAL6750256.1 or KAL6753963.1 or KAL6763737.1 or KAL6762314.1 or KAL6753963.1 or KAL6763737.1 or KAL6762314.1 or KAL6750256.1
   MetaNetX MNXR96673

10. chlorophyll a synthase (phytyl), EC 2.5.1.62
   Chlorophyllide a + Phytyl diphosphate => Chlorophyll a + H+ + Diphosphate  (thylakoid)
   Genes: KAL6757322.1
   Rhea 17317; MetaNetX MNXR96676

11. chlorophyll b synthase (geranylgeranyl)
   Chlorophyllide b + Geranylgeranyl diphosphate => geranylgeranyl-Chlorophyllide b + H+ + Diphosphate  (thylakoid)
   Genes: KAL6757322.1
   MetaNetX MNXR96678

12. geranylgeranyl-chlorophyllide b reductase
   geranylgeranyl-Chlorophyllide b + 3 H+ + 3 NADPH => Chlorophyll b + 3 NADP+  (thylakoid)
   Genes: KAL6759565.1
   MetaNetX MNXR100110

13. chlorophyll b synthase (phytyl), EC 2.5.1.62
   Chlorophyllide b + Phytyl diphosphate => Chlorophyll b + H+ + Diphosphate  (thylakoid)
   Genes: KAL6757322.1
   MetaNetX MNXR96679

14. divinyl chlorophyllide vinyl-reductase, EC 1.3.1.75
   Divinyl chlorophyllide a + H+ + NADPH <=> Chlorophyllide a + NADP+  (chloroplast)
   Genes: KAL6763841.1
   Rhea 14449; MetaNetX MNXR97824

15. chlorophyllide a demetalase
   Chlorophyllide a <=> Magnesium + Pheophorbide a  (chloroplast)
   MetaNetX MNXR138168

16. Mg-protoporphyrin IX magnesium-lyase, EC 6.6.1.1
   ATP + H2O + Magnesium + Protoporphyrin IX => ADP + H+ + Magnesium protoporphyrin IX + Phosphate  (chloroplast)
   Genes: KAL6753963.1 or KAL6763737.1 or KAL6762314.1 or KAL6753963.1 or KAL6763737.1 or KAL6762314.1 or KAL6750256.1 or KAL6753963.1 or KAL6763737.1 or KAL6762314.1 or KAL6753963.1 or KAL6763737.1 or KAL6762314.1 or KAL6750256.1
   Rhea 13961; MetaNetX MNXR101721

17. S-adenosyl-L-methionine:Mg-protoporphyrin IX methyltransferase
   S-Adenosyl-L-methionine + Magnesium protoporphyrin IX <=> S-Adenosyl-L-homocysteine + H+ + Magnesium protoporphyrin IX monomethyl ester  (chloroplast)
   Genes: KAL6758705.1 or KAL6758705.1
   MetaNetX MNXR101722

18. Mg-protoporphyrin IX monomethyl ester (oxidative) cyclase I
   H+ + Magnesium protoporphyrin IX monomethyl ester + NADPH + O2 => H2O + 13(1)-Hydroxy-magnesium-protoporphyrin IX 13-monomethyl ester + NADP+  (chloroplast)
   Genes: KAL6754339.1 or KAL6757690.1
   MetaNetX MNXR101718

19. Mg-protoporphyrin IX monomethyl ester (oxidative) cyclase II, EC 1.14.13.81
   2 H+ + 13(1)-Hydroxy-magnesium-protoporphyrin IX 13-monomethyl ester + NADPH + O2 => 2 H2O + NADP+ + 13(1)-Oxo-magnesium-protoporphyrin IX 13-monomethyl ester  (chloroplast)
   Genes: KAL6754339.1 or KAL6757690.1
   Rhea 20541; MetaNetX MNXR101719

20. Mg-protoporphyrin IX monomethyl ester (oxidative) cyclase III
   NADPH + O2 + 13(1)-Oxo-magnesium-protoporphyrin IX 13-monomethyl ester => Divinylprotochlorophyllide a + 2 H2O + NADP+  (chloroplast)
   Genes: KAL6754339.1 or KAL6757690.1
   MetaNetX MNXR138638

21. divinylprotochlorophyllide vinyl-reductase
   Divinylprotochlorophyllide a + H+ + NADPH <=> NADP+ + Protochlorophyllide a  (chloroplast)
   Genes: KAL6763841.1
   MetaNetX MNXR138261

22. protochlorophyllide reductase (light-independent)
   2 ATP + 2 Reduced ferredoxin + 2 H2O + Protochlorophyllide a => 2 ADP + Chlorophyllide a + 2 Oxidized ferredoxin + 2 Phosphate  (chloroplast)
   MetaNetX MNXR102405

23. pheophorbide demethoxycarbonylase
   3 H+ + Pheophorbide a <=> methyl formate + Pyropheophorbide a  (chloroplast)
   MetaNetX MNXR138704

24. heme o synthase (mitochondria), EC 2.5.1.-
   trans,trans-Farnesyl diphosphate + H+ + H2O + Protoheme => Heme O + Diphosphate  (mitochondrion)
   Genes: KAL6765582.1
   Rhea 28070; MetaNetX MNXR100596

25. heme a synthase (mitochondria), EC 1.3
   Heme O + O2 => H2O + Heme A  (mitochondrion)
   Genes: KAL6747194.1
   MetaNetX MNXR100591

26. porphobilinogen synthase, EC 4.2.1.24
   2 5-Amino-4-oxopentanoate + H+ => 2 H2O + Porphobilinogen  (chloroplast)
   Genes: KAL6749247.1
   Rhea 24064; MetaNetX MNXR103095

27. porphobilinogen deaminase, EC 2.5.1.61, 4.3.1.8
   H2O + 4 Porphobilinogen <=> Hydroxymethylbilane + 4 Ammonium  (chloroplast)
   Genes: KAL6759093.1
   Rhea 13185; MetaNetX MNXR100658

28. uroporphyrinogen I synthase
   Hydroxymethylbilane => H2O + Uroporphyrinogen I  (chloroplast)
   MetaNetX MNXR105136

29. uroporphyrinogen I reductase
   3 NADP+ + Uroporphyrinogen I <=> 3 H+ + 3 NADPH + Uroporphyrin I  (chloroplast)
   MetaNetX MNXR105135

30. uroporphyrinogen decarboxylase (uroporphyrinogen I), EC 4.1.1.37
   4 H+ + Uroporphyrinogen I => 4 CO2 + Coproporphyrinogen I  (chloroplast)
   Genes: KAL6754000.1 or KAL6756120.1 or KAL6754000.1 or KAL6756120.1
   Rhea 31239; MetaNetX MNXR105141

31. coproporphyrinogen I oxidase
   Coproporphyrinogen I + 3 NADP+ <=> Coproporphyrin I + 3 H+ + 3 NADPH  (chloroplast)
   MetaNetX MNXR96878

32. uroporphyrinogen methyltransferase, EC 2.1.1.107
   2 S-Adenosyl-L-methionine + Uroporphyrinogen III => 2 S-Adenosyl-L-homocysteine + dihydrosirohydrochlorin + 2 H+  (chloroplast)
   Genes: KAL6745277.1
   Rhea 32459; MetaNetX MNXR105137

33. uroporphyrinogen III oxidase
   3 NADP+ + Uroporphyrinogen III <=> 3 H+ + 3 NADPH + Uroporphyrin III  (chloroplast)
   MetaNetX MNXR105138

34. uroporphyrinogen decarboxylase (uroporphyrinogen III), EC 4.1.1.37
   4 H+ + Uroporphyrinogen III => 4 CO2 + Coproporphyrinogen III  (chloroplast)
   Genes: KAL6754000.1 or KAL6756120.1 or KAL6754000.1 or KAL6756120.1
   Rhea 19865; MetaNetX MNXR105140

35. coproporphyrinogen III oxidase
   Coproporphyrinogen III + 3 NADP+ <=> Coproporphyrin III + 3 H+ + 3 NADPH  (chloroplast)
   MetaNetX MNXR96879

36. coproporphyrinogen III oxidase (O2 required), EC 1.3.3.3
   Coproporphyrinogen III + 2 H+ + 2 O2 => 2 CO2 + 2 Hydrogen peroxide + Protoporphyrinogen IX  (chloroplast)
   Genes: KAL6763864.1 or KAL6763864.1
   Rhea 18257; MetaNetX MNXR96880

37. protoporphyrinogen IX oxidase, EC 1.3.3.4
   3 O2 + Protoporphyrinogen IX => 3 Hydrogen peroxide + Protoporphyrin IX  (chloroplast)
   Genes: KAL6757502.1
   MetaNetX MNXR103128

38. glutamyl-tRNA reductase, EC 1.2.1.70
   L-Glutamyl-tRNA(Glu) + H+ + NADPH => L-Glutamate 1-semialdehyde + NADP+ + tRNA(Glu)  (chloroplast)
   Genes: KAL6761173.1
   MetaNetX MNXR100294

39. glutamyl-tRNA synthetase, EC 6.1.1, 6.1.1.17, 6.1.1.24
   ATP + L-Glutamate + tRNA(Glu) => AMP + L-Glutamyl-tRNA(Glu) + H+ + Diphosphate  (chloroplast)
   Genes: KAL6761426.1 or KAL6760795.1
   MetaNetX MNXR100295